Atrazine degradation in an organism or community that the file does not name
Subsystem of Prevotella ruminicola (ewi-byte/CowmunityModel), a genome-scale metabolic model of an organism or community that the file does not name. It holds 4 reactions and 2 genes.
The model file names no subsystems; reactions are grouped by the subsystem or pathway that their identifiers have in BiGG, VMH, KEGG or MetaCyc, so a group may be only a fragment of its pathway.

1. biuret amidohydrolase (rxn03849_c0), EC 3.5.1.84
   H2O + Biuret ⇌ NH3 + Allophanate  (cytosol_0)
   Genes: fig|81582.3.peg.248

2. rxn04779 (rxn04779_c0), EC 3.5.4.-
   H2O + H+ + Cyromazine ⇌ NH3 + N-Cyclopropylammeline  (cytosol_0)
   Genes: fig|81582.3.peg.2483

3. rxn04780 (rxn04780_c0), EC 3.5.4.-
   H2O + H+ + N-Cyclopropylammeline ⇌ NH3 + N-Cyclopropylammelide  (cytosol_0)
   Genes: fig|81582.3.peg.2483

4. rxn04781 (rxn04781_c0), EC 3.5.4.-
   H2O + H+ + N-Cyclopropylammelide ⇌ Cyanuric acid + Cyclopropylamine  (cytosol_0)
   Genes: fig|81582.3.peg.2483